# Biosynthesis of nucleotide sugars - Mogibacterium diversum
KEGG pathway mdv01250
Organism: Mogibacterium diversum (Prokaryotes > Bacteria > Clostridia > Mogibacterium)
Projected from a reference pathway through KEGG orthologs, so not all of it need apply to this organism.
Class: Pathway map

UDP-MurNAc biosynthesis, Fru-6P => UDP-MurNAc (module M00995, complete in this genome):
(1) D-Fructose 6-phosphate => D-Glucosamine 6-phosphate. L-Glutamine + D-Fructose 6-phosphate <=> L-Glutamate + D-Glucosamine 6-phosphate (R00768, EC 2.6.1.16). Catalysed by glutamine---fructose-6-phosphate transaminase (isomerizing): glmS (C5Q96_08560).
(2) D-Glucosamine 6-phosphate => alpha-D-Glucosamine 1-phosphate. alpha-D-Glucosamine 1-phosphate <=> D-Glucosamine 6-phosphate (R02060, EC 5.4.2.10). Catalysed by phosphoglucosamine mutase: C5Q96_08555.
(3) alpha-D-Glucosamine 1-phosphate => N-Acetyl-alpha-D-glucosamine 1-phosphate. Acetyl-CoA + alpha-D-Glucosamine 1-phosphate <=> CoA + N-Acetyl-alpha-D-glucosamine 1-phosphate (R05332, EC 2.3.1.157). Catalysed by bifunctional UDP-N-acetylglucosamine pyrophosphorylase / glucosamine-1-phosphate N-acetyltransferase: C5Q96_01775.
(4) N-Acetyl-alpha-D-glucosamine 1-phosphate => UDP-N-acetyl-alpha-D-glucosamine. UTP + N-Acetyl-alpha-D-glucosamine 1-phosphate <=> Diphosphate + UDP-N-acetyl-alpha-D-glucosamine (R00416, EC 2.7.7.23). Catalysed by bifunctional UDP-N-acetylglucosamine pyrophosphorylase / glucosamine-1-phosphate N-acetyltransferase: C5Q96_01775.
(5) UDP-N-acetyl-alpha-D-glucosamine => UDP-N-acetyl-3-(1-carboxyvinyl)-D-glucosamine. Phosphoenolpyruvate + UDP-N-acetyl-alpha-D-glucosamine <=> UDP-N-acetyl-3-(1-carboxyvinyl)-D-glucosamine + Orthophosphate (R00660, EC 2.5.1.7). Catalysed by UDP-N-acetylglucosamine 1-carboxyvinyltransferase: murA (C5Q96_04790).
(6) UDP-N-acetyl-3-(1-carboxyvinyl)-D-glucosamine => UDP-N-acetylmuramate. UDP-N-acetylmuramate + NAD+ <=> UDP-N-acetyl-3-(1-carboxyvinyl)-D-glucosamine + NADH + H+ (R03191, EC 1.3.1.98). Catalysed by UDP-N-acetylmuramate dehydrogenase: C5Q96_08205. Alternatively: UDP-N-acetylmuramate + NADP+ <=> UDP-N-acetyl-3-(1-carboxyvinyl)-D-glucosamine + NADPH + H+ (R03192, EC 1.3.1.98). Catalysed by UDP-N-acetylmuramate dehydrogenase: C5Q96_08205.

UDP-ManNAc3NAcA biosynthesis, UDP-GlcNAc => UDP-ManNAc3NAcA (module M01035, complete in this genome):
(1) UDP-N-acetyl-alpha-D-glucosamine => UDP-N-acetyl-2-amino-2-deoxy-D-glucuronate. UDP-N-acetyl-alpha-D-glucosamine + 2 NAD+ + H2O <=> UDP-N-acetyl-2-amino-2-deoxy-D-glucuronate + 2 NADH + 2 H+ (R00421, EC 1.1.1.136). Catalysed by UDP-N-acetyl-D-glucosamine dehydrogenase: C5Q96_07725.
(2) UDP-N-acetyl-2-amino-2-deoxy-D-glucuronate => UDP-2-acetamido-2-deoxy-alpha-D-ribo-hex-3-uluronate. UDP-N-acetyl-2-amino-2-deoxy-D-glucuronate + NAD+ <=> UDP-2-acetamido-2-deoxy-alpha-D-ribo-hex-3-uluronate + NADH + H+ (R10140, EC 1.1.1.335). Catalysed by UDP-N-acetyl-2-amino-2-deoxyglucuronate dehydrogenase: C5Q96_07730.
(3) UDP-2-acetamido-2-deoxy-alpha-D-ribo-hex-3-uluronate => UDP-2-acetamido-3-amino-2,3-dideoxy-alpha-D-glucuronate. Reaction R10141. No gene is listed for this step.
(4) UDP-2-acetamido-3-amino-2,3-dideoxy-alpha-D-glucuronate => UDP-2,3-diacetamido-2,3-dideoxy-alpha-D-glucuronate. Acetyl-CoA + UDP-2-acetamido-3-amino-2,3-dideoxy-alpha-D-glucuronate <=> CoA + UDP-2,3-diacetamido-2,3-dideoxy-alpha-D-glucuronate (R10100, EC 2.3.1.201). Catalysed by UDP-2-acetamido-3-amino-2,3-dideoxy-glucuronate N-acetyltransferase: C5Q96_07720.
(5) UDP-2,3-diacetamido-2,3-dideoxy-alpha-D-glucuronate <=> UDP-2,3-diacetamido-2,3-dideoxy-alpha-D-mannuronate (R09600, EC 5.1.3.23). Catalysed by UDP-GlcNAc3NAcA epimerase: C5Q96_07715.

Further reactions:
- alpha-D-Glucose 6-phosphate => D-Glucose 1-phosphate. D-Glucose 1-phosphate <=> alpha-D-Glucose 6-phosphate (R00959, EC 5.4.2.2). Catalysed by phosphoglucomutase: C5Q96_08565.
- alpha-D-Galactose => alpha-D-Galactose 1-phosphate. ATP + alpha-D-Galactose <=> ADP + alpha-D-Galactose 1-phosphate (R01092, EC 2.7.1.6). Catalysed by galactokinase: C5Q96_00855.
- UDP-N-acetyl-alpha-D-glucosamine <=> UDP-N-acetyl-D-mannosamine (R00420, EC 5.1.3.14). Catalysed by UDP-N-acetylglucosamine 2-epimerase (non-hydrolysing): C5Q96_07775.
- UDP-glucose <=> UDP-alpha-D-galactose (R00291, EC 5.1.3.2). Catalysed by UDP-glucose 4-epimerase: galE (C5Q96_00790).

Modules complete in this genome:
- UDP-GlcNAc biosynthesis, prokaryotes, Fru-6P => UDP-GlcNAc (M00909)
- UDP-MurNAc biosynthesis, Fru-6P => UDP-MurNAc (M00995)
- UDP-ManNAc3NAcA biosynthesis, UDP-GlcNAc => UDP-ManNAc3NAcA (M01035)
